One subsystem of NP_bin_17_pep (JianfengLiu1/Biohydrogen_GEMs_iMeta), a genome-scale metabolic model of an organism or community that the file does not name: 8 reactions and 9 genes.
The model file names no subsystems; reactions are grouped by the subsystem or pathway that their identifiers have in BiGG, VMH, KEGG or MetaCyc, so a group may be only a fragment of its pathway.

1. Formate-tetrahydrofolate ligase, EC 6.3.4.3
   ATP + Formate + 5,6,7,8-Tetrahydrofolate → 10-Formyltetrahydrofolate + ADP + Phosphate  (cytosol)
   Genes: NP_bin_17_GM000733

2. Methenyltetrahydrofolate cyclohydrolase, EC 1.5.1.15, 3.5.4.9
   H2O + 5,10-Methenyltetrahydrofolate ⇌ 10-Formyltetrahydrofolate + H+  (cytosol)
   Genes: NP_bin_17_GM001915

3. Glycine Cleavage System, EC 1.4.4.2, 1.8.1.4, 2.1.2.10
   Glycine + NAD+ + 5,6,7,8-Tetrahydrofolate → CO2 + 5,10-Methylenetetrahydrofolate + NADH + Ammonium  (cytosol)
   Genes: NP_bin_17_GM001343 or (NP_bin_17_GM001338 and NP_bin_17_GM001340 and NP_bin_17_GM001341 and NP_bin_17_GM001343)

4. Methylenetetrahydrofolate dehydrogenase (NADP), EC 1.5.1.5
   5,10-Methylenetetrahydrofolate + NADP+ ⇌ 5,10-Methenyltetrahydrofolate + NADPH  (cytosol)
   Genes: NP_bin_17_GM001915

5. Tetrahydrofolate aminomethyltransferase, EC 2.1.2.10
   H2O + 5,10-Methenyltetrahydrofolate → 5-Formyltetrahydrofolate + H+  (cytosol)
   Genes: NP_bin_17_GM001562

6. 5 formethyltetrahydrofolate cyclo ligase, EC 6.3.3.2
   5-Formyltetrahydrofolate + ATP → ADP + 5,10-Methenyltetrahydrofolate + Phosphate  (cytosol)
   Genes: NP_bin_17_GM000863

7. 5 10 methylenetetrahydrofolatereductase  NADPH, EC 1.5.1.20
   2 H+ + 5,10-Methylenetetrahydrofolate + NADPH → 5-Methyltetrahydrofolate + NADP+  (cytosol)
   Genes: NP_bin_17_GM001161

8. Unk 49
   2-Amino-4-hydroxy-6-(erythro-1,2,3-trihydroxypropyl)dihydropteridine triphosphate + 2 H2O → Dihydroneopterin + H+ + Phosphate + Diphosphate  (cytosol)

Genes: NP_bin_17_GM000863, NP_bin_17_GM000733, NP_bin_17_GM001343, NP_bin_17_GM001338, NP_bin_17_GM001340, NP_bin_17_GM001341, NP_bin_17_GM001915, NP_bin_17_GM001161, NP_bin_17_GM001562

Subsystem: Folate Metabolism